Path2Models BMID000000142602: Benzoxazinoid biosynthesis
Organism: Pantoea ananatis PA13
1 reaction and 1 gene.
The model assigns no subsystems; reactions are grouped by the KEGG pathway of their KEGG reaction, so a group may be only a fragment of its pathway. Arrows are two-way because the pipeline did not curate directions.

- indole + D-glyceraldehyde 3-phosphate ⇌ (1S,2R)-1-C-(indol-3-yl)glycerol 3-phosphate(2-) in the intracellular. (1S,2R)-1-C-(indol-3-yl)glycerol 3-phosphate D-glyceraldehyde-3-phosphate-lyase (EC 4.1.2.8, 4.2.1.20), encoded by trpA.